L-lysine degradation II (L-pipecolate pathway);L-lysine biosynthesis IV;L-lysine degradation V;L-lysine biosynthesis V;L-lysine degradation XI (mammalian) in an organism that the file does not name
Subsystem of test_dfba_model (Halo-GEM), a genome-scale metabolic model of an organism that the file does not name. It holds 10 reactions and 4 genes.

1. alpha-aminoadipate aminotransferase;2-aminoadipatee:2-oxoglutarate aminotransferase;2-aminoadipate-2-oxoglutarate aminotransferase;L-2-aminoadipate aminotransferase (arm) (arm_2-AMINOADIPATE-AMINOTRANSFERASE-RXN)
   2-Oxoglutarate + L-2-aminoadipate → pmet_2-AMINOADIPATE-AMINOTRANSFERASE-RXN  (cytosol)

2. alpha-aminoadipate aminotransferase;2-aminoadipatee:2-oxoglutarate aminotransferase;2-aminoadipate-2-oxoglutarate aminotransferase;L-2-aminoadipate aminotransferase (No1) (2-AMINOADIPATE-AMINOTRANSFERASE-RXNNo1), EC 2.6.1.39
   pmet_2-AMINOADIPATE-AMINOTRANSFERASE-RXN + 2.5684e-05 prot_TD01GL000862 → 2-oxoadipate + L-Glutamate  (cytosol)
   Genes: TD01GL000862
   Rhea 12604; KEGG R01939

3. alpha-aminoadipate aminotransferase;2-aminoadipatee:2-oxoglutarate aminotransferase;2-aminoadipate-2-oxoglutarate aminotransferase;L-2-aminoadipate aminotransferase (reversible) (arm) (arm_2-AMINOADIPATE-AMINOTRANSFERASE-RXN_REV)
   2-oxoadipate + L-Glutamate → pmet_2-AMINOADIPATE-AMINOTRANSFERASE-RXN_REV  (cytosol)

4. alpha-aminoadipate aminotransferase;2-aminoadipatee:2-oxoglutarate aminotransferase;2-aminoadipate-2-oxoglutarate aminotransferase;L-2-aminoadipate aminotransferase (reversible) (No1) (2-AMINOADIPATE-AMINOTRANSFERASE-RXN_REVNo1), EC 2.6.1.39
   pmet_2-AMINOADIPATE-AMINOTRANSFERASE-RXN_REV + 2.68806e-06 prot_TD01GL000862 → 2-Oxoglutarate + L-2-aminoadipate  (cytosol)
   Genes: TD01GL000862
   Rhea 12604; KEGG R01939

5. alpha-aminoadipate aminotransferase;2-aminoadipatee:2-oxoglutarate aminotransferase;2-aminoadipate-2-oxoglutarate aminotransferase;L-2-aminoadipate aminotransferase (reversible) (No2) (2-AMINOADIPATE-AMINOTRANSFERASE-RXN_REVNo2), EC 2.6.1.39
   pmet_2-AMINOADIPATE-AMINOTRANSFERASE-RXN_REV + 1.08214e-08 prot_TD01GL003358 → 2-Oxoglutarate + L-2-aminoadipate  (cytosol)
   Genes: TD01GL003358
   Rhea 12604; KEGG R01939

6. alpha-aminoadipate aminotransferase;2-aminoadipatee:2-oxoglutarate aminotransferase;2-aminoadipate-2-oxoglutarate aminotransferase;L-2-aminoadipate aminotransferase (reversible) (No3) (2-AMINOADIPATE-AMINOTRANSFERASE-RXN_REVNo3), EC 2.6.1.39
   pmet_2-AMINOADIPATE-AMINOTRANSFERASE-RXN_REV + 1.19274e-05 prot_TD01GL003354 → 2-Oxoglutarate + L-2-aminoadipate  (cytosol)
   Genes: TD01GL003354
   Rhea 12604; KEGG R01939

7. alpha-aminoadipate aminotransferase;2-aminoadipatee:2-oxoglutarate aminotransferase;2-aminoadipate-2-oxoglutarate aminotransferase;L-2-aminoadipate aminotransferase (reversible) (No4) (2-AMINOADIPATE-AMINOTRANSFERASE-RXN_REVNo4), EC 2.6.1.39
   pmet_2-AMINOADIPATE-AMINOTRANSFERASE-RXN_REV + 9.08375e-05 prot_TD01GL003488 → 2-Oxoglutarate + L-2-aminoadipate  (cytosol)
   Genes: TD01GL003488
   Rhea 12604; KEGG R01939

8. alpha-aminoadipate aminotransferase;2-aminoadipatee:2-oxoglutarate aminotransferase;2-aminoadipate-2-oxoglutarate aminotransferase;L-2-aminoadipate aminotransferase (No2) (2-AMINOADIPATE-AMINOTRANSFERASE-RXNNo2), EC 2.6.1.39
   pmet_2-AMINOADIPATE-AMINOTRANSFERASE-RXN + 2.8408e-06 prot_TD01GL003358 → 2-oxoadipate + L-Glutamate  (cytosol)
   Genes: TD01GL003358
   Rhea 12604; KEGG R01939

9. alpha-aminoadipate aminotransferase;2-aminoadipatee:2-oxoglutarate aminotransferase;2-aminoadipate-2-oxoglutarate aminotransferase;L-2-aminoadipate aminotransferase (No3) (2-AMINOADIPATE-AMINOTRANSFERASE-RXNNo3), EC 2.6.1.39
   pmet_2-AMINOADIPATE-AMINOTRANSFERASE-RXN + 1.04035e-08 prot_TD01GL003354 → 2-oxoadipate + L-Glutamate  (cytosol)
   Genes: TD01GL003354
   Rhea 12604; KEGG R01939

10. alpha-aminoadipate aminotransferase;2-aminoadipatee:2-oxoglutarate aminotransferase;2-aminoadipate-2-oxoglutarate aminotransferase;L-2-aminoadipate aminotransferase (No4) (2-AMINOADIPATE-AMINOTRANSFERASE-RXNNo4), EC 2.6.1.39
   pmet_2-AMINOADIPATE-AMINOTRANSFERASE-RXN + 2.1377e-07 prot_TD01GL003488 → 2-oxoadipate + L-Glutamate  (cytosol)
   Genes: TD01GL003488
   Rhea 12604; KEGG R01939